Glycerophospholipid metabolism - Pseudomonas protegens Cab57
KEGG pathway ppro00564
Organism: Pseudomonas protegens Cab57 (Prokaryotes > Bacteria > other Gammaproteobacteria > Pseudomonas)
Derived from the reference map by orthology, which does not show that the pathway is active here.
Class: Metabolism > Lipid metabolism

## Phosphatidylethanolamine (PE) biosynthesis, PA => PS => PE (module M00093, complete in this genome)
1. Phosphatidate => CDP-diacylglycerol. CTP + Phosphatidate <=> Diphosphate + CDP-diacylglycerol (R01799, EC 2.7.7.41). Catalysed by phosphatidate cytidylyltransferase: PPC_1219, cdsA_2 (PPC_6154).
2. CDP-diacylglycerol => Phosphatidylserine. CDP-diacylglycerol + L-Serine <=> CMP + Phosphatidylserine (R01800, EC 2.7.8.8). Catalysed by CDP-diacylglycerol---serine O-phosphatidyltransferase: pssA (PPC_3283); CDP-diacylglycerol---serine O-phosphatidyltransferase: PPC_5229.
3. Phosphatidylserine => Phosphatidylethanolamine. Phosphatidylserine <=> Phosphatidylethanolamine + CO2 (R02055, EC 4.1.1.65). Catalysed by phosphatidylserine decarboxylase: PPC_0567.

## Further reactions
  1,2-Diacyl-sn-glycerol => Phosphatidate. ATP + 1,2-Diacyl-sn-glycerol <=> ADP + Phosphatidate (R02240, EC 2.7.1.107). Catalysed by diacylglycerol kinase (ATP): PPC_1294.
  Phosphatidylcholine => Choline phosphate + 1,2-Diacyl-sn-glycerol. Phosphatidylcholine + H2O <=> 1,2-Diacyl-sn-glycerol + Choline phosphate (R01312, EC 3.1.4.3). Catalysed by phospholipase C: PPC_3154.
  sn-Glycerol 3-phosphate <=> Glycerone phosphate. sn-Glycerol 3-phosphate + NAD+ <=> Glycerone phosphate + NADH + H+ (R00842, EC 1.1.1.94). Catalysed by glycerol-3-phosphate dehydrogenase (NAD(P)+): gpsA (PPC_1795).
  1-Acyl-sn-glycerol 3-phosphate => Phosphatidate. Phosphatidate + CoA <=> 1-Acyl-sn-glycerol 3-phosphate + Acyl-CoA (R02241, EC 2.3.1.51). Catalysed by 1-acyl-sn-glycerol-3-phosphate acyltransferase: PPC_0013, PPC_1887.
  sn-Glycerol 3-phosphate <=> Glycerone phosphate. sn-Glycerol 3-phosphate + NADP+ <=> Glycerone phosphate + NADPH + H+ (R00844, EC 1.1.1.94). Catalysed by glycerol-3-phosphate dehydrogenase (NAD(P)+): gpsA.
  sn-Glycerol 3-phosphate => 1-Acyl-sn-glycerol 3-phosphate. sn-Glycerol 3-phosphate + Acyl-CoA <=> 1-Acyl-sn-glycerol 3-phosphate + CoA (R00851, EC 2.3.1.15). Catalysed by glycerol-3-phosphate O-acyltransferase: PPC_1199.
  sn-Glycerol 3-phosphate => 1-Acyl-sn-glycerol 3-phosphate. Acyl phosphate + sn-Glycerol 3-phosphate <=> 1-Acyl-sn-glycerol 3-phosphate + Orthophosphate (R12241, EC 2.3.1.275). Catalysed by acyl phosphate:glycerol-3-phosphate acyltransferase: plsY (PPC_5605).
  Phosphatidylethanolamine => Ethanolamine phosphate + 1,2-Diacyl-sn-glycerol. Phosphatidylethanolamine + H2O <=> 1,2-Diacyl-sn-glycerol + Ethanolamine phosphate (R02052, EC 3.1.4.3). Catalysed by phospholipase C: PPC_3154.
  Ethanolamine <=> Acetaldehyde. Ethanolamine <=> Acetaldehyde + Ammonia (R00749, EC 4.3.1.7). Catalysed by ethanolamine ammonia-lyase large subunit: eutBC (PPC_5441), PPC_5442; ethanolamine ammonia-lyase small subunit: PPC_5443; ethanolamine utilization protein EutA: eutA (PPC_5440).
  CDP-diacylglycerol => Phosphatidylglycerophosphate. CDP-diacylglycerol + sn-Glycerol 3-phosphate <=> CMP + Phosphatidylglycerophosphate (R01801, EC 2.7.8.5). Catalysed by CDP-diacylglycerol---glycerol-3-phosphate 3-phosphatidyltransferase: PPC_3699.
  Phosphatidylglycerophosphate => Phosphatidylglycerol. Phosphatidylglycerophosphate + H2O <=> Phosphatidylglycerol + Orthophosphate (R02029, EC 3.1.3.27). Catalysed by phosphatidylglycerophosphatase A: pgpA (PPC_5469).
  Phosphatidylglycerol => 1,2-Diacyl-sn-glycerol + 1,2-Diacyl-sn-glycerol. Phosphatidylglycerol + H2O <=> 1,2-Diacyl-sn-glycerol + sn-Glycerol 3-phosphate (R02027, EC 3.1.4.3). Catalysed by phospholipase C: PPC_3154.
  Phosphatidylglycerol => Cardiolipin. 2 Phosphatidylglycerol <=> Cardiolipin + Glycerol (R07390, EC 2.7.8.-). Catalysed by cardiolipin synthase A/B: PPC_1404, cls (PPC_6140).
  Phosphatidylglycerol => Cardiolipin. Phosphatidylglycerol + Phosphatidylethanolamine <=> Cardiolipin + Ethanolamine (R11062, EC 2.7.8.-). Catalysed by cardiolipin synthase C: PPC_5997.
  CDP-diacylglycerol => Phosphatidylcholine. CDP-diacylglycerol + Choline <=> CMP + Phosphatidylcholine (R05794, EC 2.7.8.24). Catalysed by phosphatidylcholine synthase: PPC_4154.

## Other genes on the map
  pchP (PPC_5829): phosphoethanolamine/phosphocholine phosphatase [K21830; EC 3.1.3.75]

## Modules complete in this genome
  Phosphatidylethanolamine (PE) biosynthesis, PA => PS => PE (M00093)
